Organism: Escherichia sp. 4_1_40B
Category: Metabolite Pathway / Metabolic
Propagated by homology from SMP0002069

Summary:
The degradation of propanoyl-CoA starts with propanoyl-CoA undergoing a decarboxylase reaction by reacting with hydrogen carbonate and ATP resulting in the release of a phosphate, an ADP, a hydrogen ion and an S-methylmalonyl-CoA. This compound in turn reacts through an epimerase reaction resulting in the release of a R-methylmalonyl-CoA. This compound in turn can undergo a reversible reaction through a methylmalonyl-CoA mutase resulting in the release of a succinyl-CoA. This compound can be converted back to R-methylmalonyl-CoA through a methylmalonyl-CoA mutase. Methylmalonyl-CoA can then be converted into propanoyl-CoA through a methylmalonyl CoA decarboxylase . This compound in turn reacts with a succinate through a propionyl-CoA succinate CoA transferase resulting in the release of a propanoate and a succinyl-CoA.

Pathway: Propanoyl-CoA Degradation (SMP0479275)